# Cardiolipin Biosynthesis CL(22:6(4Z,7Z,10Z,13Z,16Z,19Z)/14:0/20:2(11Z,14Z)/16:1(9Z)) (SMP0673955)

Organism: Rattus norvegicus
Category: Metabolite Pathway / Metabolic

## Description
Cardiolipin (CL) is an important component of the inner mitochondrial membrane where it constitutes about 20% of the total lipid composition. It is essential for the optimal function of numerous enzymes that are involved in mitochondrial energy metabolism (Wikipedia). Cardiolipin biosynthesis occurs mainly in the mitochondria, but there also exists an alternative synthesis route for CDP-diacylglycerol that takes place in the endoplasmic reticulum. This second route may supplement this pathway. All membrane-localized enzymes are coloured dark green in the image. First, dihydroxyacetone phosphate (or glycerone phosphate) from glycolysis is used by the cytosolic enzyme glycerol-3-phosphate dehydrogenase [NAD(+)] to synthesize sn-glycerol 3-phosphate. Second, the mitochondrial outer membrane enzyme glycerol-3-phosphate acyltransferase esterifies an acyl-group to the sn-1 position of sn-glycerol 3-phosphate to form 1-acyl-sn-glycerol 3-phosphate (lysophosphatidic acid or LPA). Third, the enzyme 1-acyl-sn-glycerol-3-phosphate acyltransferase converts LPA into phosphatidic acid (PA or 1,2-diacyl-sn-glycerol 3-phosphate) by esterifying an acyl-group to the sn-2 position of the glycerol backbone. PA is then transferred to the inner mitochondrial membrane to continue cardiolipin synthesis. Fourth, magnesium-dependent phosphatidate cytidylyltransferase catalyzes the conversion of PA into CDP-diacylglycerol. Fifth, CDP-diacylglycerol--glycerol-3-phosphate 3-phosphatidyltransferase synthesizes phosphatidylglycerophosphate (PGP). Sixth, phosphatidylglycerophosphatase and protein-tyrosine phosphatase dephosphorylates PGP to form phosphatidylglycerol (PG). Last, cardiolipin synthase catalyzes the synthesis of cardiolipin by transferring a phosphatidyl group from a second CDP-diacylglycerol to PG. It requires a divalent metal cation cofactor.

## References
PMID 15057822, PMID 22673903, PMID 15489334, PMID 15632090